One subsystem of AGORA2 Bacteroides uniformis ATCC 8492, a genome-scale metabolic model of Bacteroides uniformis ATCC 8492, version 2.01: 12 reactions and 13 genes.

reaction | equation | compartment | EC | gene rule | PMID
adenylsuccinate lyase | N6-(1,2-Dicarboxyethyl)-AMP <-> AMP + Fumarate | cytosol | 4.3.2.2 | 411479.10.peg.2963 | -
adenylosuccinate lyase | (S)-2-[5-Amino-1-(5-phospho-D-ribosyl)imidazole-4-carboxamido]succinate <-> 5-Amino-1-(5-Phospho-D-ribosyl)imidazole-4-carboxamide + Fumarate | cytosol | 4.3.2.2 | 411479.10.peg.2963 | -
Phosphoribosylaminoimidazolecarboxamide Formyltransferase | 10-Formyltetrahydrofolate + 5-Amino-1-(5-Phospho-D-ribosyl)imidazole-4-carboxamide <-> 5-Formamido-1-(5-phospho-D-ribosyl)imidazole-4-carboxamide + 5,6,7,8-Tetrahydrofolate | cytosol | 2.1.2.3 | 411479.1.2466_12.peg or 411479.1.248_12.peg | -
IMP Cyclohydrolase | H2O + IMP <-> 5-Formamido-1-(5-phospho-D-ribosyl)imidazole-4-carboxamide | cytosol | 2.1.2.3, 3.5.4.10 | 411479.1.2466_12.peg | -
Glutamine Phosphoribosyldiphosphate Amidotransferase | L-glutamine + H2O + 5-Phospho-alpha-D-ribose 1-diphosphate -> L-glutamate + Diphosphate + 5-Phospho-beta-D-ribosylamine | cytosol | 2.4.2.14 | 411479.1.1636.peg or 411479.1.2021.peg | -
phosphoribosylglycinamide synthetase | ATP + Glycine + 5-Phospho-beta-D-ribosylamine -> ADP + N1-(5-Phospho-D-ribosyl)glycinamide + H+ + phosphate | cytosol | 6.3.4.13 | 411479.1.3610.peg | -
phosphoribosylglycinamide formyltransferase, irreversible | 10-Formyltetrahydrofolate + N1-(5-Phospho-D-ribosyl)glycinamide -> N2-Formyl-N1-(5-phospho-D-ribosyl)glycinamide + H+ + 5,6,7,8-Tetrahydrofolate | cytosol | 2.1.2.2 | 411479.1.1192_3.peg or 411479.1.2067_4.peg | -
Phosphoribosylformylglycinamidine Synthase | ATP + N2-Formyl-N1-(5-phospho-D-ribosyl)glycinamide + L-glutamine + H2O -> ADP + 2-(Formamido)-N1-(5-phospho-D-ribosyl)acetamidine + L-glutamate + H+ + phosphate | cytosol | 6.3.5.3 | 411479.1.1375_5_6.peg or 411479.1.1375_5_6.peg | -
phosphoribosylaminoimidazole synthase | ATP + 2-(Formamido)-N1-(5-phospho-D-ribosyl)acetamidine -> ADP + 5-amino-1-(5-phospho-D-ribosyl)imidazole + 2 H+ + phosphate | cytosol | 6.3.3.1 | 411479.1.81_8.peg | -
Phosphoribosylaminoimidazole carboxylase | 5-amino-1-(5-phospho-D-ribosyl)imidazole + ATP + Bicarbonate -> 5-amino-1-(5-phospho-D-ribosyl)imidazole-4-carboxylate + ADP + H+ + phosphate | cytosol | 4.1.1.21 | 411479.1.3415_22.peg | -
phosphoribosylaminoimidazolesuccinocarboxamide synthase | 5-amino-1-(5-phospho-D-ribosyl)imidazole-4-carboxylate + L-aspartate + ATP -> (S)-2-[5-Amino-1-(5-phospho-D-ribosyl)imidazole-4-carboxamido]succinate + ADP + H+ + phosphate | cytosol | 6.3.2.6 | 411479.1.73_10.peg | -
GAR transformylase-T | ATP + Formate + N1-(5-Phospho-D-ribosyl)glycinamide -> ADP + N2-Formyl-N1-(5-phospho-D-ribosyl)glycinamide + H+ + phosphate | cytosol | 2.1.2.- | 411479.1.peg.2067 | -

Subsystem: Purine synthesis